AGORA2 Escherichia coli 2866550: Squalene and cholesterol synthesis
Organism: Escherichia coli 2866550
4 reactions and 7 genes.

1. Diphosphomevalonate Decarboxylase, Cytosol
   (R)-5-Diphosphomevalonate + ATP → ADP + CO2 + Isopentenyl diphosphate + phosphate  (cytosol)
   Genes: WP_000137657.1
   MetaNetX MNXR68753

2. Isopentenyl-Diphosphate D-Isomerase, EC 5.3.3.2
   Isopentenyl diphosphate ⇌ Dimethylallyl diphosphate  (cytosol)
   Genes: WP_001192790.1 or EC2866550_RS07520
   Rhea 23287; KEGG R01123; MetaNetX MNXR100796

3. (2E,6E)-farnesyl-diphosphate diphosphate-lyase(alpha-farnesene-forming)
   Farnesyl diphosphate ⇌ alpha-Farnesene + Diphosphate  (cytosol)
   Genes: WP_000918470.1 or EC2866550_RS10545

4. Mevalonate Kinase (ATP) Cytosol
   ATP + (R)-mevalonate → (R)-5-phosphonatomevalonate(3-) + ADP + H+  (cytosol)
   Genes: EC2866550_RS10200 or WP_001219320.1
   MetaNetX MNXR3507

Genes: WP_000137657.1, WP_000918470.1, EC2866550_RS10545, WP_001192790.1, EC2866550_RS07520, EC2866550_RS10200, WP_001219320.1